One subsystem of CH (cumbof/muODE), a genome-scale metabolic model of an organism or community that the file does not name: 4 reactions and 5 genes.

1. carbonate hydro-lyase (carbon-dioxide-forming), EC 4.2.1.1
   H+ + H2CO3 <=> H2O + CO2  (cytosol)
   Genes: CP036523_1_1562

2. Acetyl-CoA carbon-dioxide ligase, EC 2.1.3.15
   Acetyl-CoA + carboxybiotin => Malonyl-CoA + BIOT  (cytosol)
   Genes: CP036523_1_1088 and CP036523_1_1089

3. biotin-carboxyl-carrier-protein:carbon-dioxide ligase (ADP-forming), EC 6.3.4.14
   ATP + H2CO3 + Holo-[carboxylase] => Phosphate + H+ + ADP + Carboxybiotin-carboxyl-carrier protein  (cytosol)
   Genes: CP036523_1_1090 or CP036523_1_92

4. Acetyl-CoA:carbon-dioxide ligase (ADP-forming), EC 2.1.3.15
   Acetyl-CoA + Carboxybiotin-carboxyl-carrier protein => Malonyl-CoA + Holo-[carboxylase]  (cytosol)
   Genes: CP036523_1_1088 and CP036523_1_1089

Subsystem: glyoxylate assimilation